Path2Models BMID000000142596: Biosynthesis of siderophore group nonribosomal peptides
Organism: Haemophilus influenzae (strain R2866)
1 reaction and 1 gene.
The model assigns no subsystems; reactions are grouped by the KEGG pathway of their KEGG reaction, so a group may be only a fragment of its pathway. Arrows are two-way because the pipeline did not curate directions.

1. chorismate hydroxymutase, EC 5.4.4.2, 5.4.99.6
   chorismate(2-) <-> isochorismate(2-)  (intracellular)
   Genes: R2866_0295